Tryptophan metabolism in Microlunatus phosphovorus (strain ATCC 700054 / DSM 10555 / JCM 9379 / NBRC 101784 / NCIMB 13414 / VKM Ac-1990 / NM-1)
Subsystem of Path2Models BMID000000141868, a genome-scale metabolic model of Microlunatus phosphovorus (strain ATCC 700054 / DSM 10555 / JCM 9379 / NBRC 101784 / NCIMB 13414 / VKM Ac-1990 / NM-1). It holds 20 reactions and 18 genes.
The model assigns no subsystems; reactions are grouped by the KEGG pathway of their KEGG reaction, so a group may be only a fragment of its pathway. Arrows are two-way because the pipeline did not curate directions.

reaction | equation | compartment | EC | gene rule | PMID
MNXR341_i: Acetyl-CoA:acetyl-CoA C-acetyltransferase | CoA + acetoacetyl-CoA(4-) <=> 2 acetyl-CoA(4-) | intracellular | 2.3.1.16, 2.3.1.9 | MLP_29370 or MLP_29950 or MLP_37050 | -
MNXR2978_i: 3-Hydroxy-L-kynurenine hydrolase | H2O + 3-hydroxy-L-kynurenine zwitterion <=> H(+) + L-alanine zwitterion + 3-hydroxyanthranilate | intracellular | 3.7.1.3 | MLP_28990 or MetaCyc_GHBY_2921_MONOMER | -
MNXR46091_i: R02670 | 2 H(+) + 2 hydrogen peroxide + 2 superoxide + Cinnavalininate <=> 2 3-hydroxyanthranilate + 4 dioxygen | intracellular | 1.11.1.21, 1.11.1.6 | MLP_08170 | -
MNXR153_i: 3-Hydroxyanthranilate:oxygen 3,4-oxidoreductase (decyclizing) | H(+) + cis,cis-2-amino-3-(3-oxoprop-1-enyl)but-2-enedioate <=> 3-hydroxyanthranilate + dioxygen | intracellular | 1.13.11.6 | - | -
MNXR280_i: 5-Hydroxykynurenamine:oxygen oxidoreductase(deaminating)(flavin-containing) | H2O + 5-hydroxykynurenamine + dioxygen <=> NH4(+) + H2O + hydrogen peroxide + quinoline-4,6-diol | intracellular | 1.4.3.4 | MLP_19140 | -
MNXR54910_i: 3-Hydroxykynurenamine:oxygen oxidoreductase(deaminating)(flavin-containing) | dioxygen + 3-Hydroxykynurenamine <=> NH4(+) + hydrogen peroxide + quinoline-4,8-diol | intracellular | 1.4.3.4 | MLP_19140 | -
MNXR276_i: 5-Hydroxytryptamine:oxygen oxidoreductase(deaminating)(flavin-containing) | H(+) + H2O + serotonin + dioxygen <=> H(+) + (5-hydroxyindol-3-yl)acetaldehyde + NH4(+) + hydrogen peroxide | intracellular | 1.4.3.21, 1.4.3.22, 1.4.3.4 | MLP_19140 | -
MNXR275_i: 5-Hydroxyindoleacetaldehyde:NAD+ oxidoreductase | 2 H(+) + NADH(2-) + (5-hydroxyindol-3-yl)acetate <=> (5-hydroxyindol-3-yl)acetaldehyde + H2O + NAD(+) | intracellular | 1.2.1.3 | MLP_24170 or MLP_28950 or MLP_38330 | -
MNXR274_i: 5-hydroxyindoleacetaldehyde:oxygen oxidoreductase | H(+) + (5-hydroxyindol-3-yl)acetate + hydrogen peroxide <=> (5-hydroxyindol-3-yl)acetaldehyde + H2O + dioxygen | intracellular | 1.2.3.1 | MLP_24170 or MLP_28950 or MLP_38330 | -
MNXR5138_i: L-tryptophan:oxygen 2,3-oxidoreductase (decyclizing) | dioxygen + L-tryptophan zwitterion <=> N-formyl-L-kynurenine zwitterion | intracellular | 1.13.11.11, 1.13.11.52 | MLP_29010 | -
MNXR3226_i: Formylkynurenine hydrolase | H(+) + N-formylanthranilate + L-alanine zwitterion <=> N-formyl-L-kynurenine zwitterion + H2O | intracellular | 3.7.1.3 | MLP_28990 | -
MNXR5148_i: Tryptamine:oxygen oxidoreductase(deaminating) | H(+) + H2O + dioxygen + tryptaminium <=> H(+) + NH4(+) + hydrogen peroxide + indole-3-acetaldehyde | intracellular | 1.4.3.21, 1.4.3.22, 1.4.3.4 | MLP_19140 | -
MNXR654_i: Indole-3-acetaldehyde:NAD+ oxidoreductase | H2O + indole-3-acetaldehyde + NAD(+) <=> 2 H(+) + NADH(2-) + indole-3-acetate | intracellular | 1.2.1.3 | MLP_24170 or MLP_28950 or MLP_38330 | -
MNXR55042_i: Indole-3-acetamide amidohydrolase | H2O + indole-3-acetamide <=> NH4(+) + indole-3-acetate | intracellular | 3.5.1.4 | MetaCyc_GHBY_879_MONOMER or MetaCyc_GHBY_886_MONOMER or MetaCyc_GHBY_2223_MONOMER or MetaCyc_GHBY_2224_MONOMER | -
MNXR103_i: 2-oxoadipate dehydrogenase complex | CoA + 2-oxoadipate(2-) + NAD(+) <=> NADH(2-) + CO(2) + glutaryl-CoA(5-) | intracellular | 1.2.1.52, 1.2.4.2, 1.8.1.4, 2.3.1.61 | MLP_30780 | -
MNXR58248_i: Glutaryl-CoA:(acceptor) 2,3-oxidoreductase (decarboxylating) | CO(2) + crotonoyl-CoA(4-) + a reduced electron-transfer flavoprotein <=> Electron-transferring flavoprotein + glutaryl-CoA(5-) | intracellular | 1.3.8.6, 1.3.99.7 | MLP_13230 | -
MNXR2899_i: (S)-3-Hydroxybutanoyl-CoA:NAD+ oxidoreductase | H(+) + NADH(2-) + acetoacetyl-CoA(4-) <=> (S)-3-hydroxybutanoyl-CoA(4-) + NAD(+) | intracellular | 1.1.1.157, 1.1.1.211, 1.1.1.35 | MLP_03280 | -
MNXR3185_i: L-Kynurenine,NADPH:oxygen oxidoreductase (3-hydroxylating) | H2O + NADP(+) + 3-hydroxy-L-kynurenine zwitterion <=> H(+) + L-kynurenine zwitterion + dioxygen + NADPH | intracellular | 1.14.13.9 | - | -
MNXR3184_i: L-Kynurenine hydrolase | H2O + L-kynurenine zwitterion <=> H(+) + anthranilate + L-alanine zwitterion | intracellular | 3.7.1.3 | MLP_28990 or MetaCyc_GHBY_2921_MONOMER | -
MNXR4558_i: R04293 | H2O + quinolinate(2-) <=> cis,cis-2-amino-3-(3-oxoprop-1-enyl)but-2-enedioate | intracellular | - | - | -

Genes: MLP_29370, MLP_29950, MLP_37050, MLP_13230, MLP_19140, MLP_30780, MLP_28990, MetaCyc_GHBY_2921_MONOMER, MLP_29010, MLP_24170, MLP_28950, MLP_38330, MLP_08170, MLP_03280, MetaCyc_GHBY_879_MONOMER, MetaCyc_GHBY_886_MONOMER, MetaCyc_GHBY_2223_MONOMER, MetaCyc_GHBY_2224_MONOMER